Core_model_1_0_0_alpha (Toepfer-Lab/C3-C4_spectrum), a genome-scale metabolic model of an organism or community that the file does not name: subsystems with one or two reactions (part 2 of 2)

ascorbateglutathionecycle, glutathioneredoxreactionsI, glutathioneredoxreactionsII
1. GLUTATHIONE-REDUCT-NADPH-RXN:Glutathione reductase (NADPH), EC 1.8.1.7
   H+ + OXIDIZED-GLUTATHIONE + NADPH → NADP + 2 GSH  (mitochondrion)
2. GLUTATHIONE-REDUCT-NADPH-RXN:Glutathione reductase (NADPH), EC 1.8.1.7
   OXIDIZED-GLUTATHIONE + H+ + NADPH → NADP + 2 GSH  (plastid)

glutathione-peroxide redox reactions
1. GLUTATHIONE-REDUCT-NADPH-RXN:Glutathione reductase (NADPH), EC 1.8.1.7
   H+ + OXIDIZED-GLUTATHIONE + NADPH → NADP + 2 GSH  (mitochondrion)
2. GLUTATHIONE-REDUCT-NADPH-RXN:Glutathione reductase (NADPH), EC 1.8.1.7
   OXIDIZED-GLUTATHIONE + H+ + NADPH → NADP + 2 GSH  (plastid)

glutamatedegradationIV, glutamatedependentacidresistance
1. GLUTDECARBOX-RXN:Glutamate decarboxylase, EC 4.1.1.15
   L-Glutamate + H+ → 4-AMINO-BUTYRATE + CARBON-DIOXIDE  (cytoplasm)

prolinebiosynthesisI, citrullinebiosynthesis
1. GLUTKIN-RXN:Glutamate 5-kinase, EC 2.7.2.11
   ATP + L-Glutamate → L-GLUTAMATE-5-P + ADP  (cytoplasm)

prolinebiosynthesis
1. GLUTSEMIALDEHYDROG-RXN, EC 1.2.1.41
   H+ + NADPH + L-GLUTAMATE-5-P → Pi + L-GLUTAMATE-GAMMA-SEMIALDEHYDE_c + NADP  (cytoplasm)

glycolateandglyoxylatedegradationI, photorespiration
1. GLY3KIN-RXN:Glycerate kinase, EC 2.7.1.31
   Glycerate + ATP → H+ + ADP + 3-Phosphoglycerate  (plastid)

glycolate and glyoxylate degradation I
1. GLY3KIN-RXN:Glycerate kinase, EC 2.7.1.31
   Glycerate + ATP → H+ + ADP + 3-Phosphoglycerate  (plastid)

CDP-diacylglycerolbiosynthesisI, CDP-diacylglycerolbiosynthesisII
1. GLYC3PDEHYDROGBIOSYN-RXN:Glycerol-3-phosphate dehydrogenase (NAD(P)+), EC 1.1.1.94
   H+ + NADH + DIHYDROXY-ACETONE-PHOSPHATE → NAD + GLYCEROL-3P  (cytoplasm)

CDP-diacylglycerol biosynthesis I
1. GLYC3PDEHYDROGBIOSYN-RXN:Glycerol-3-phosphate dehydrogenase (NAD(P)+), EC 1.1.1.94
   H+ + NADH + DIHYDROXY-ACETONE-PHOSPHATE → NAD + GLYCEROL-3P  (cytoplasm)
2. RXN-1381:NIL, EC 2.3.1.15
   GLYCEROL-3P + Palmitoyl_ACPs → ACP + ACYL-SN-GLYCEROL-3P  (plastid)

formylTHFbiosynthesisI, formylTHFbiosynthesisII, folatetransformations, methioninebiosynthesisI
1. HOMOCYSMETB12-RXN:5-methyltetrahydrofolate--homocysteine S-methyltransferase, EC 2.1.1.13
   HOMO-CYS + 5-METHYL-THF → L-Methionine + Tetrahydrofolate  (cytoplasm)
2. HOMOCYSMETB12-RXN:5-methyltetrahydrofolate--homocysteine S-methyltransferase, EC 2.1.1.13
   HOMO-CYS + 5-METHYL-THF → Tetrahydrofolate + L-Methionine  (plastid)

homoserinebiosynthesis
1. HOMOSERDEHYDROG-RXN:Homoserine dehydrogenase, EC 1.1.1.3
   H+ + L-ASPARTATE-SEMIALDEHYDE + NADPH → HOMO-SER + NADP  (plastid)
2. HOMOSERDEHYDROG-RXN:Homoserine dehydrogenase, EC 1.1.1.3
   NADH + H+ + L-ASPARTATE-SEMIALDEHYDE → HOMO-SER + NAD  (plastid)

threoninebiosynthesisfromhomoserine, methioninebiosynthesisII
1. HOMOSERKIN-RXN:Homoserine kinase, EC 2.7.1.39
   HOMO-SER + ATP → O-PHOSPHO-L-HOMOSERINE + H+ + ADP  (plastid)

L-threonine biosynthesis
1. HOMOSERKIN-RXN:Homoserine kinase, EC 2.7.1.39
   HOMO-SER + ATP → O-PHOSPHO-L-HOMOSERINE + H+ + ADP  (plastid)
2. THRESYN-RXN:Threonine synthase, EC 4.2.3.1
   O-PHOSPHO-L-HOMOSERINE + H2O → Pi + L-Threonine  (plastid)

leucinedegradationI, mevalonatedegradation
1. HYDROXYMETHYLGLUTARYL-COA-LYASE-RXN:Hydroxymethylglutaryl-CoA lyase, EC 4.1.3.4
   3-HYDROXY-3-METHYL-GLUTARYL-COA → 3-KETOBUTYRATE + ACETYL-COA  (mitochondrion)

mevalonate degradation
1. HYDROXYMETHYLGLUTARYL-COA-LYASE-RXN:Hydroxymethylglutaryl-CoA lyase, EC 4.1.3.4
   3-HYDROXY-3-METHYL-GLUTARYL-COA → 3-KETOBUTYRATE + ACETYL-COA  (mitochondrion)

uratebiosynthesis, guanosinenucleotidesless_thanigreater_thandenovoless_than/igreater_thanbiosynthesis, purinedegradationI(aerobic), salvagepathwaysofpurinenucleosidesII(plant)
1. IMP-DEHYDROG-RXN:NIL, EC 1.1.1.205
   NAD + H2O + IMP → H+ + NADH + XANTHOSINE-5-PHOSPHATE  (cytoplasm)

inosine 5'-phosphate degradation
1. IMP-DEHYDROG-RXN:NIL, EC 1.1.1.205
   NAD + H2O + IMP → H+ + NADH + XANTHOSINE-5-PHOSPHATE  (cytoplasm)

glyoxylatecycle
1. ISOCIT-CLEAV-RXN:Isocitrate lyase, EC 4.1.3.1
   THREO-DS-ISO-CITRATE → Glyoxalate + Succinate  (peroxisome)

methylerythritolphosphatepathway
1. ISPH2-RXN:NIL, EC 1.17.1.2
   2 Reduced_ferredoxins + 2 H+ + HYDROXY-METHYL-BUTENYL-DIP → DELTA3-ISOPENTENYL-PP + H2O + 2 Oxidized_ferredoxins  (plastid)
2. RXN0-884:NIL, EC 1.17.1.2
   2 Reduced_ferredoxins + HYDROXY-METHYL-BUTENYL-DIP + 2 H+ → H2O + prenyl diphosphate + 2 Oxidized_ferredoxins  (plastid)

methylerythritol phosphate pathway II
1. ISPH2-RXN:NIL, EC 1.17.1.2
   2 Reduced_ferredoxins + 2 H+ + HYDROXY-METHYL-BUTENYL-DIP → DELTA3-ISOPENTENYL-PP + H2O + 2 Oxidized_ferredoxins  (plastid)
2. RXN0-884:NIL, EC 1.17.1.2
   2 Reduced_ferredoxins + HYDROXY-METHYL-BUTENYL-DIP + 2 H+ → H2O + prenyl diphosphate + 2 Oxidized_ferredoxins  (plastid)

L-cysteinedegradationII
1. LCYSDESULF-RXN:NIL, EC 4.4.1.1
   H2O + L-Cysteine → NH3 + Pyruvate + H2S  (cytoplasm)

L-cysteine degradation II
1. LCYSDESULF-RXN:NIL, EC 4.4.1.1
   H2O + L-Cysteine → NH3 + Pyruvate + H2S  (cytoplasm)

Lysophosphatidylglycerolbiosynthesis
1. Lysophosphatidylglycerol biosynthesis, EC 3.1.1.4
   H2O [cytoplasm] + L-1-PHOSPHATIDYL-GLYCEROL-P [plastid] → H+ [cytoplasm] + Fatty-Acids [cytoplasm] + Lysophosphatidylglycerols [endoplasmic reticulum]

gluconeogenesis, C4photosyntheticcarbonassimilationcycle
1. MALIC-NADP-RXN:Malate dehydrogenase (oxaloacetate decarboxylating) (NADP+), EC 1.1.1.40
   L-Malate + NADP → NADPH + CARBON-DIOXIDE + Pyruvate  (cytoplasm)
2. MALIC-NADP-RXN:Malate dehydrogenase (oxaloacetate decarboxylating) (NADP+), EC 1.1.1.40
   L-Malate + NADP → Pyruvate + CARBON-DIOXIDE + NADPH  (plastid)

glycolateandglyoxylatedegradationII, glyoxylatecycle
1. MALSYN-RXN:NIL, EC 2.3.3.9
   Glyoxalate + H2O + ACETYL-COA → H+ + CO-A + L-Malate  (peroxisome)

glycolate and glyoxylate degradation II
1. MALSYN-RXN:NIL, EC 2.3.3.9
   Glyoxalate + H2O + ACETYL-COA → H+ + CO-A + L-Malate  (peroxisome)

GDP-mannosebiosynthesisI, colanicacidbuildingblocksbiosynthesis, D-mannosedegradation, ascorbatebiosynthesisI(L-galactosepathway), mannitoldegradationII, GDP-mannosemetabolism, GDP-mannosebiosynthesisII
1. MANNPISOM-RXN:Mannose-6-phosphate isomerase, EC 5.3.1.8
   FRUCTOSE-6P ⇌ MANNOSE-6P  (cytoplasm)

D-mannose degradation I
1. MANNPISOM-RXN:Mannose-6-phosphate isomerase, EC 5.3.1.8
   FRUCTOSE-6P ⇌ MANNOSE-6P  (cytoplasm)

mannitol degradation II
1. MANNPISOM-RXN:Mannose-6-phosphate isomerase, EC 5.3.1.8
   FRUCTOSE-6P ⇌ MANNOSE-6P  (cytoplasm)

formylTHFbiosynthesisI, formylTHFbiosynthesisII, folatetransformations, purinedegradationIII(anaerobic), purinedegradationII(anaerobic), tetrahydrofolatebiosynthesisI, formaldehydeoxidationV(tetrahydrofolatepathway)
1. METHENYLTHFCYCLOHYDRO-RXN:Methenyltetrahydrofolate cyclohydrolase, EC 3.5.4.9
   5-10-METHENYL-THF + H2O → H+ + 10-FORMYL-THF  (cytoplasm)

formylTHFbiosynthesisI, formylTHFbiosynthesisII, folatetransformations, purinedegradationII(anaerobic), formaldehydeoxidationV(tetrahydrofolatepathway)
1. METHYLENETHFDEHYDROG-NADP-RXN:Methylenetetrahydrofolate dehydrogenase (NADP+), EC 1.5.1.5
   NADP + METHYLENE-THF → NADPH + 5-10-METHENYL-THF  (cytoplasm)

less thanigreater thanmyoless than/igreater than-inositolbiosynthesis
1. MYO-INOSITOL-1OR-4-MONOPHOSPHATASE-RXN:Myo-inositol-1(or 4)-monophosphatase, EC 3.1.3.25
   H2O + 1-L-MYO-INOSITOL-1-P → Pi + MYO-INOSITOL  (cytoplasm)

myo-inositol biosynthesis
1. MYO-INOSITOL-1-PHOSPHATE-SYNTHASE-RXN:myo-inositol-1-phosphate synthase, EC 5.5.1.4
   GLC-6-P → 1-L-MYO-INOSITOL-1-P  (cytoplasm)
2. MYO-INOSITOL-1OR-4-MONOPHOSPHATASE-RXN:Myo-inositol-1(or 4)-monophosphatase, EC 3.1.3.25
   H2O + 1-L-MYO-INOSITOL-1-P → Pi + MYO-INOSITOL  (cytoplasm)

less_thanigreater_thanmyoless_than/igreater_than-inositolbiosynthesis, lipid-independentphytatebiosynthesis
1. MYO-INOSITOL-1-PHOSPHATE-SYNTHASE-RXN:myo-inositol-1-phosphate synthase, EC 5.5.1.4
   GLC-6-P → 1-L-MYO-INOSITOL-1-P  (cytoplasm)

aerobicrespiration--electrondonorIII, aerobicrespiration--electrondonorII, NADHtocytochromeless_thanigreater_thanboless_than/igreater_thanoxidaseelectrontransfer, NADHtocytochromeless_thanigreater_thanbdless_than/igreater_thanoxidaseelectrontransfer, NAD/NADHphosphorylationanddephosphorylation
1. NADH-DEHYDROG-A-RXN:NADH dehydrogenase (ubiquinone), EC 1.6.5.3
   5 H+ [mitochondrion] + UBIQUINONE [mitochondrion innermembrane interacting with inter membrane space] + NADH [mitochondrion] → 4 H+ [cytoplasm] + UBIQUINOL [mitochondrion innermembrane interacting with inter membrane space] + NAD [mitochondrion]
2. NADH-DEHYDROG-A-RXN:NADH dehydrogenase (ubiquinone), EC 1.6.5.3
   5 H+ [mitochondrion] + UBIQUINONE [mitochondrion innermembrane interacting with cristal space] + NADH [mitochondrion] → 4 H+ [mitochondrial intermembrane space] + UBIQUINOL [mitochondrion innermembrane interacting with cristal space] + NAD [mitochondrion]

NAD/NADHphosphorylationanddephosphorylation
1. NADH-KINASE-RXN:NIL, EC 2.7.1.86
   ATP + NADH → H+ + NADPH + ADP  (cytoplasm)
2. RXN-7703:NIL, EC 3.1.3.-
   NADP + H2O → NAD + Pi  (cytoplasm)

nitratereductionII(assimilatory)
1. NITRATE-REDUCTASE-NADH-RXN:NIL, EC 1.7.1.1
   H+ + NADH + Nitrate → H2O + NAD + Nitrite  (cytoplasm)

citrullinedegradation, ureacycle, citrullinebiosynthesis, prolinebiosynthesisII(fromarginine), argininebiosynthesisIV, argininebiosynthesisI, argininebiosynthesisII(acetylcycle)
1. ORNCARBAMTRANSFER-RXN:Ornithine carbamoyltransferase, EC 2.1.3.3
   L-ORNITHINE + CARBAMOYL-P ⇌ H+ + Pi + L-CITRULLINE  (plastid)

citrullinebiosynthesis, prolinebiosynthesisIII, prolinebiosynthesisII(fromarginine), argininebiosynthesisIV, argininedegradationI(arginasepathway), argininedegradationVI(arginase2pathway)
1. ORNITHINE-GLU-AMINOTRANSFORASE-RXN:Ornithine--oxo-acid aminotransferase, EC 2.6.1.13
   2-KETOGLUTARATE + L-ORNITHINE ⇌ L GLUTAMATE GAMMA SEMIALDEHYDE + L-Glutamate  (mitochondrion)

gluconeogenesis, superpathwayofglyoxylatecycle
1. PEPCARBOXYKIN-RXN:Phosphoenolpyruvate carboxykinase (ATP), EC 4.1.1.49
   ATP + OXALACETIC_ACID → PHOSPHO-ENOL-PYRUVATE + CARBON-DIOXIDE + ADP  (cytoplasm)

gluconeogenesis, C4photosyntheticcarbonassimilationcycle, TCAcyclevariationIV
1. PEPCARBOX-RXN:Phosphoenolpyruvate carboxylase, EC 4.1.1.31
   H2CO3 + PHOSPHO-ENOL-PYRUVATE → Pi + OXALACETIC_ACID  (cytoplasm)

Rubiscoshunt, glycolysisI, glycolysisIV(plantcytosol)
1. PEPDEPHOS-RXN:Pyruvate kinase, EC 2.7.1.40
   H+ + PHOSPHO-ENOL-PYRUVATE + ADP → ATP + Pyruvate  (cytoplasm)
2. PEPDEPHOS-RXN:Pyruvate kinase, EC 2.7.1.40
   PHOSPHO-ENOL-PYRUVATE + H+ + ADP → Pyruvate + ATP  (plastid)

GDP-mannosebiosynthesisI, glycolysisI, gluconeogenesis, starchbiosynthesis, sucrosedegradationIII, sorbitolbiosynthesisI, GDP-mannosebiosynthesisII
1. PGLUCISOM-RXN:Glucose-6-phosphate isomerase, EC 5.3.1.9
   GLC-6-P ⇌ FRUCTOSE-6P  (cytoplasm)
2. PGLUCISOM-RXN:Glucose-6-phosphate isomerase, EC 5.3.1.9
   GLC-6-P ⇌ FRUCTOSE-6P  (plastid)

D-sorbitol biosynthesis I
1. PGLUCISOM-RXN:Glucose-6-phosphate isomerase, EC 5.3.1.9
   GLC-6-P ⇌ FRUCTOSE-6P  (cytoplasm)
2. PGLUCISOM-RXN:Glucose-6-phosphate isomerase, EC 5.3.1.9
   GLC-6-P ⇌ FRUCTOSE-6P  (plastid)

triacylglycerolbiosynthesis
1. PHOSPHATIDATE-PHOSPHATASE-RXN:Phosphatidate phosphatase, EC 3.1.3.4
   H2O + L-PHOSPHATIDATE → Pi + 1,2-Diacyl-sn-glycerol  (plastid)

sucrosebiosynthesis, glycogendegradationI, glycogendegradationII, starchbiosynthesis, starchdegradation, GDP-glucosebiosynthesis, sucrosedegradationIII, glucoseandglucose-1-phosphatedegradation
1. PHOSPHOGLUCMUT-RXN:|Phosphoglucomutase|, EC 5.4.2.2
   GLC-1-P ⇌ GLC-6-P  (cytoplasm)
2. PHOSPHOGLUCMUT-RXN:|Phosphoglucomutase|, EC 5.4.2.2
   GLC-1-P ⇌ GLC-6-P  (plastid)

glycogen degradation II
1. PHOSPHOGLUCMUT-RXN:|Phosphoglucomutase|, EC 5.4.2.2
   GLC-1-P ⇌ GLC-6-P  (cytoplasm)
2. PHOSPHOGLUCMUT-RXN:|Phosphoglucomutase|, EC 5.4.2.2
   GLC-1-P ⇌ GLC-6-P  (plastid)

Rubiscoshunt, Calvin-Benson-Basshamcycle
1. PHOSPHORIBULOKINASE-RXN:Phosphoribulokinase, EC 2.7.1.19
   RIBULOSE-5P + ATP → D-RIBULOSE-15-P2 + ADP + H+  (plastid)
2. RIBULOSE-BISPHOSPHATE-CARBOXYLASE-RXN:Ribulose-bisphosphate carboxylase, EC 4.1.1.39
   CARBON-DIOXIDE + D-RIBULOSE-15-P2 + H2O → 2 H+ + 2 3-Phosphoglycerate  (plastid)

tyrosinebiosynthesisI
1. PREPHENATEDEHYDROG-RXN:Prephenate dehydrogenase, EC 1.3.1.12
   Prephenate + NAD → NADH + CARBON-DIOXIDE + P-HYDROXY-PHENYLPYRUVATE  (plastid)

phenylalaninebiosynthesisII, tyrosinebiosynthesisII, tyrosinebiosynthesisIII
1. PREPHENATE-TRANSAMINE-RXN:glutamate-prephenate aminotransferase, EC 2.6.1.79
   Prephenate + L-Glutamate → 2-KETOGLUTARATE + L-arogenate  (plastid)

PRPPbiosynthesisI
1. PRPPSYN-RXN:NIL, EC 2.7.6.1
   ATP + RIBOSE_5P → PRPP + H+ + AMP  (plastid)

PRPP biosynthesis
1. PRPPSYN-RXN:NIL, EC 2.7.6.1
   ATP + RIBOSE_5P → PRPP + H+ + AMP  (plastid)

prolinedegradationII
1. PYRROLINECARBDEHYDROG-RXN:NIL, EC 1.2.1.88
   L-DELTA-PYRROLINE_5-CARBOXYLATE + NADP + 2 H2O → H+ + NADPH + L-Glutamate  (mitochondrion)

L-proline degradation I
1. PYRROLINECARBDEHYDROG-RXN:NIL, EC 1.2.1.88
   L-DELTA-PYRROLINE_5-CARBOXYLATE + NADP + 2 H2O → H+ + NADPH + L-Glutamate  (mitochondrion)

prolinebiosynthesisI, prolinebiosynthesisIII, prolinebiosynthesisII(fromarginine), argininedegradationVI(arginase2pathway)
1. PYRROLINECARBREDUCT-RXN:Pyrroline-5-carboxylate reductase, EC 1.5.1.2
   H+ + NADPH + L-DELTA1-PYRROLINE-5-CARBOXYLATE_c → NADP + L-Proline  (cytoplasm)
2. PYRROLINECARBREDUCT-RXN:Pyrroline-5-carboxylate reductase, EC 1.5.1.2
   H+ + NADH + L-DELTA1-PYRROLINE-5-CARBOXYLATE_c → NAD + L-Proline  (cytoplasm)

C4photosyntheticcarbonassimilationcycle
1. PYRUVATEORTHOPHOSPHATE-DIKINASE-RXN:Pyruvate,phosphate dikinase, EC 2.7.9.1
   Pi + ATP + Pyruvate → H+ + PPi + AMP + PHOSPHO-ENOL-PYRUVATE  (cytoplasm)
2. PYRUVATEORTHOPHOSPHATE-DIKINASE-RXN:Pyruvate,phosphate dikinase, EC 2.7.9.1
   Pi + Pyruvate + ATP → PHOSPHO-ENOL-PYRUVATE + PPi + H+ + AMP  (plastid)

superpathwayofglycolysis,pyruvatedehydrogenase,TCA,andglyoxylatebypass, pyruvatefermentationtoacetateII
1. PYRUVDEH-RXN:NIL, EC 1.2.1.-
   NAD + CO-A + Pyruvate → CARBON-DIOXIDE + ACETYL-COA + NADH  (mitochondrion)
2. PYRUVDEH-RXN:NIL, EC 1.2.1.-
   Pyruvate + NAD + CO-A → NADH + ACETYL-COA + CARBON-DIOXIDE  (plastid)

superpathway of glycolysis, pyruvate dehydrogenase, TCA, and glyoxylate bypass
1. PYRUVDEH-RXN:NIL, EC 1.2.1.-
   NAD + CO-A + Pyruvate → CARBON-DIOXIDE + ACETYL-COA + NADH  (mitochondrion)
2. PYRUVDEH-RXN:NIL, EC 1.2.1.-
   Pyruvate + NAD + CO-A → NADH + ACETYL-COA + CARBON-DIOXIDE  (plastid)

pyruvate fermentation to acetate II
1. PYRUVDEH-RXN:NIL, EC 1.2.1.-
   NAD + CO-A + Pyruvate → CARBON-DIOXIDE + ACETYL-COA + NADH  (mitochondrion)
2. PYRUVDEH-RXN:NIL, EC 1.2.1.-
   Pyruvate + NAD + CO-A → NADH + ACETYL-COA + CARBON-DIOXIDE  (plastid)

pentosephosphatepathway(non-oxidativebranch), Rubiscoshunt, formaldehydeassimilationIII(dihydroxyacetonecycle), Calvin-Benson-Basshamcycle
1. RIB5PISOM-RXN:Ribose 5-phosphate epimerase, EC 5.3.1.6
   RIBOSE_5P ⇌ RIBULOSE-5P  (plastid)

chlorophyllcycle, chlorophyllless_thanigreater_thanaless_than/igreater_thanbiosynthesisI
1. RXN1F-66:NIL, EC 2.5.1.62
   PHYTYL-PYROPHOSPHATE + CHLOROPHYLLIDE-A + H+ ⇌ PPi + CHLOROPHYLL-A  (plastid)

oxidativeethanoldegradationIII
1. RXN66-1:NIL, EC 1.11.1.6
   HYDROGEN-PEROXIDE + Ethanol → 2 H2O + Acetaldehyde  (cytoplasm)

oxidativeethanoldegradationIII, oxidativeethanoldegradationI
1. RXN66-3:NIL, EC 1.2.1.3
   Acetaldehyde + NAD + H2O → 2 H+ + NADH + Acetate  (cytoplasm)
2. RXN66-3:NIL, EC 1.2.1.3
   NAD + Acetaldehyde + H2O → 2 H+ + Acetate + NADH  (mitochondrion)

digalactosyldiacylglycerolbiosynthesis
1. RXN-1225:digalactosyldiacylglycerol synthase, EC 2.4.1.241
   UDP-D-Galactose [cytoplasm] + D-Galactosyl-12-diacyl-glycerols [plastid] → Galactosyl-galactosyl-diacyl-glycerols [plastid] + UDP [cytoplasm] + H+ [cytoplasm]

ureacycle
1. RXN-13202:carbamoyl-phosphate synthetase I, EC 6.3.4.16
   2 ATP + H2O + CARBON-DIOXIDE + NH3 → Pi + 2 ADP + 3 H+ + CARBAMOYL-P  (plastid)

CDP-diacylglycerolbiosynthesisI, triacylglycerolbiosynthesis
1. RXN-1381:NIL, EC 2.3.1.15
   GLYCEROL-3P + Palmitoyl_ACPs → ACP + ACYL-SN-GLYCEROL-3P  (plastid)

homocysteineandcysteineinterconversion
1. RXN-15130:Cystathionine γ-lyase, EC 4.4.1.1
   L-CYSTATHIONINE + H2O → NH3 + L-Cysteine + 2-OXOBUTANOATE  (plastid)

fructandegradation
1. RXN-1841:NIL, EC 3.2.1.80
   FRUCTAN + H2O → FRU  (vacuole)

fructan degradation
1. RXN-1841:NIL, EC 3.2.1.80
   FRUCTAN + H2O → FRU  (vacuole)

cholinebiosynthesisI
1. RXN-5641:NIL, EC 4.1.1.-
   L-Serine + H+ → CARBON-DIOXIDE + ETHANOL-AMINE  (cytoplasm)

cholinebiosynthesisI, phosphatidylcholinebiosynthesisII, phosphatidylcholinebiosynthesisIV
1. RXN-5642:NIL, EC 2.1.1.103
   S-ADENOSYLMETHIONINE + N-methylethanolamine phosphate → N-dimethylethanolamine phosphate + ADENOSYL-HOMO-CYS + H+  (cytoplasm)

phosphatidylcholine biosynthesis IV
1. RXN-5642:NIL, EC 2.1.1.103
   S-ADENOSYLMETHIONINE + N-methylethanolamine phosphate → N-dimethylethanolamine phosphate + ADENOSYL-HOMO-CYS + H+  (cytoplasm)

cholinebiosynthesisI, phosphatidylcholinebiosynthesisII
1. RXN-5643:NIL, EC 2.1.1.103
   N-dimethylethanolamine phosphate + S-ADENOSYLMETHIONINE → PHOSPHORYL-CHOLINE + ADENOSYL-HOMO-CYS + H+  (cytoplasm)

tyrosinebiosynthesisII
1. RXN-5682:NIL, EC 1.3.1.43
   NADP + L-arogenate → CARBON-DIOXIDE + NADPH + L-Tyrosine  (plastid)

cholinebiosynthesisIII, phosphatidylcholinebiosynthesisI, phosphatidylcholinebiosynthesisII
1. RXN-5781:Diacylglycerol cholinephosphotransferase, EC 2.7.8.2
   1,2-Diacyl-sn-glycerol [endoplasmic reticulum] + CDP-CHOLINE [mitochondrion] → H+ [mitochondrion] + CMP [mitochondrion] + PHOSPHATIDYL-CHOLINE [endoplasmic reticulum]

choline biosynthesis III
1. RXN-5781:Diacylglycerol cholinephosphotransferase, EC 2.7.8.2
   1,2-Diacyl-sn-glycerol [endoplasmic reticulum] + CDP-CHOLINE [mitochondrion] → H+ [mitochondrion] + CMP [mitochondrion] + PHOSPHATIDYL-CHOLINE [endoplasmic reticulum]

phosphatidylcholine biosynthesis I
1. RXN-5781:Diacylglycerol cholinephosphotransferase, EC 2.7.8.2
   1,2-Diacyl-sn-glycerol [endoplasmic reticulum] + CDP-CHOLINE [mitochondrion] → H+ [mitochondrion] + CMP [mitochondrion] + PHOSPHATIDYL-CHOLINE [endoplasmic reticulum]

glutamatedegradationIV
1. RXN-6902:NIL, EC 2.6.1.19
   4-AMINO-BUTYRATE + Pyruvate → L-ALPHA-ALANINE + SUCC-S-ALD  (mitochondrion)

xylanbiosynthesis
1. RXN-9104:NIL, EC 2.4.2.24
   UDP-D-XYLOSE → XYLAN + UDP  (cytoplasm)

xylan biosynthesis
1. RXN-9104:NIL, EC 2.4.2.24
   UDP-D-XYLOSE → XYLAN + UDP  (cytoplasm)

prolinebiosynthesisI, citrullinebiosynthesis, prolinebiosynthesisIII, prolinebiosynthesisII(fromarginine), argininedegradationI(arginasepathway), argininedegradationVI(arginase2pathway)
1. SPONTPRO-RXN:NIL
   L-GLUTAMATE-GAMMA-SEMIALDEHYDE_c ⇌ L-DELTA1-PYRROLINE-5-CARBOXYLATE_c + H2O  (cytoplasm)
2. SPONTPRO-RXN:NIL
   L GLUTAMATE GAMMA SEMIALDEHYDE ⇌ H+ + L-DELTA-PYRROLINE_5-CARBOXYLATE + H2O  (mitochondrion)

TCAcyclevariationIII(eukaryotic), TCAcyclevariationIV
1. SUCCCOASYN-RXN:Succinate--CoA ligase (ADP-forming), EC 6.2.1.5
   Pi + SUC-COA + ADP → CO-A + ATP + Succinate  (mitochondrion)

aerobicrespiration--electrondonorIII, aerobicrespiration--electrondonorII, superpathwayofglyoxylatecycle, TCAcyclevariationIII(eukaryotic), TCAcyclevariationIV
1. SUCCINATE-DEHYDROGENASE-UBIQUINONE-RXN:Succinate dehydrogenase (ubiquinone), EC 1.3.5.1
   Succinate [mitochondrion] + UBIQUINONE [mitochondrion innermembrane interacting with inter membrane space] → Fumarate [mitochondrion] + UBIQUINOL [mitochondrion innermembrane interacting with inter membrane space]
2. SUCCINATE-DEHYDROGENASE-UBIQUINONE-RXN:Succinate dehydrogenase (ubiquinone), EC 1.3.5.1
   UBIQUINONE [mitochondrion innermembrane interacting with cristal space] + Succinate [mitochondrion] → Fumarate [mitochondrion] + UBIQUINOL [mitochondrion innermembrane interacting with cristal space]

sucrosebiosynthesis
1. SUCROSE-PHOSPHATE-SYNTHASE-RXN:Sucrose-phosphate synthase, EC 2.4.1.14
   FRUCTOSE-6P + UDP_GLUCOSE → SUCROSE-6P + UDP + H+  (cytoplasm)
2. SUCROSE-PHOSPHATASE-RXN:Sucrose-phosphatase, EC 3.1.3.24
   H2O + SUCROSE-6P → Pi + Sucrose  (cytoplasm)

galactosedegradationII, sucrosedegradationIII
1. SUCROSE-SYNTHASE-RXN:Sucrose synthase, EC 2.4.1.13
   Sucrose + UDP + H+ → UDP_GLUCOSE + FRU  (cytoplasm)

sulfatereductionI(assimilatory), sulfatereductionIII(dissimilatory), sulfiteoxidationIII, sulfatereductionII(assimilatory), sulfateactivationforsulfonation
1. SULFATE-ADENYLYLTRANS-RXN:Sulfate adenylyltransferase, EC 2.7.7.4
   ATP + Sulfate + H+ → PPi + APS  (plastid)

sulfite oxidation III
1. SULFATE-ADENYLYLTRANS-RXN:Sulfate adenylyltransferase, EC 2.7.7.4
   ATP + Sulfate + H+ → PPi + APS  (plastid)

sulfate activation for sulfonation
1. SULFATE-ADENYLYLTRANS-RXN:Sulfate adenylyltransferase, EC 2.7.7.4
   ATP + Sulfate + H+ → PPi + APS  (plastid)

assimilatory sulfate reduction I
1. SULFATE-ADENYLYLTRANS-RXN:Sulfate adenylyltransferase, EC 2.7.7.4
   ATP + Sulfate + H+ → PPi + APS  (plastid)

sulfiteoxidationIV
1. SULFITE-OXIDASE-RXN:Sulfite oxidase, EC 1.8.3.1
   H2O + Sulfite + OXYGEN-MOLECULE → Sulfate + HYDROGEN-PEROXIDE  (mitochondrion)

sulfite oxidation IV (sulfite oxidase)
1. SULFITE-OXIDASE-RXN:Sulfite oxidase, EC 1.8.3.1
   H2O + Sulfite + OXYGEN-MOLECULE → Sulfate + HYDROGEN-PEROXIDE  (mitochondrion)

methioninedegradationI(tohomocysteine), S-adenosylmethioninebiosynthesis, ethylenebiosynthesisfrommethionine, less_thanigreater_thanSless_than/igreater_than-adenosyl-L-methioninecycle, 2'-deoxymugineicacidphytosiderophorebiosynthesis
1. S-ADENMETSYN-RXN:Methionine adenosyltransferase, EC 2.5.1.6
   H2O + ATP + L-Methionine → Pi + S-ADENOSYLMETHIONINE + PPi  (cytoplasm)

ethene biosynthesis I (plants)
1. S-ADENMETSYN-RXN:Methionine adenosyltransferase, EC 2.5.1.6
   H2O + ATP + L-Methionine → Pi + S-ADENOSYLMETHIONINE + PPi  (cytoplasm)

2'-deoxymugineic acid phytosiderophore biosynthesis
1. S-ADENMETSYN-RXN:Methionine adenosyltransferase, EC 2.5.1.6
   H2O + ATP + L-Methionine → Pi + S-ADENOSYLMETHIONINE + PPi  (cytoplasm)

S-adenosyl-L-methionine biosynthesis
1. S-ADENMETSYN-RXN:Methionine adenosyltransferase, EC 2.5.1.6
   H2O + ATP + L-Methionine → Pi + S-ADENOSYLMETHIONINE + PPi  (cytoplasm)

thioredoxinpathway
1. THIOREDOXIN-REDUCT-NADPH-RXN:Thioredoxin reductase (NADPH), EC 1.8.1.9
   Oxidized thioredoxin + H+ + NADPH → NADP + Reduced thioredoxin  (plastid)

thioredoxin pathway
1. THIOREDOXIN-REDUCT-NADPH-RXN:Thioredoxin reductase (NADPH), EC 1.8.1.9
   Oxidized thioredoxin + H+ + NADPH → NADP + Reduced thioredoxin  (plastid)

isoleucinebiosynthesisI(fromthreonine), hypoglycinbiosynthesis
1. THREDEHYD-RXN:Threonine dehydratase, EC 4.3.1.19
   L-Threonine → 2-OXOBUTANOATE + NH3  (plastid)

hypoglycin biosynthesis
1. THREDEHYD-RXN:Threonine dehydratase, EC 4.3.1.19
   L-Threonine → 2-OXOBUTANOATE + NH3  (plastid)

glycinebiosynthesisIV
1. THREONINE-ALDOLASE-RXN:Threonine aldolase, EC 4.1.2.5
   L-Threonine → Acetaldehyde + Glycine  (cytoplasm)

glycine biosynthesis IV
1. THREONINE-ALDOLASE-RXN:Threonine aldolase, EC 4.1.2.5
   L-Threonine → Acetaldehyde + Glycine  (cytoplasm)

threoninebiosynthesisfromhomoserine
1. THRESYN-RXN:Threonine synthase, EC 4.2.3.1
   O-PHOSPHO-L-HOMOSERINE + H2O → Pi + L-Threonine  (plastid)

formylTHFbiosynthesisI, formylTHFbiosynthesisII
1. THYMIDYLATESYN-RXN:Thymidylate synthase, EC 2.1.1.45
   METHYLENE-THF + dUMP → dTMP + Dihydrofolate  (mitochondrion)

pentosephosphatepathway(non-oxidativebranch), Rubiscoshunt, formaldehydeassimilationIII(dihydroxyacetonecycle)
1. TRANSALDOL-RXN:Transaldolase, EC 2.2.1.2
   Glyceraldehyde3-phosphate + D-SEDOHEPTULOSE-7-P ⇌ ERYTHROSE-4P + FRUCTOSE-6P  (plastid)

glycolysisI, glycolysisIV(plantcytosol), formaldehydeassimilationIII(dihydroxyacetonecycle), Calvin-Benson-Basshamcycle
1. TRIOSEPISOMERIZATION-RXN:Triosephosphate isomerase, EC 5.3.1.1
   Glyceraldehyde3-phosphate ⇌ DIHYDROXY-ACETONE-PHOSPHATE  (cytoplasm)
2. TRIOSEPISOMERIZATION-RXN:Triosephosphate isomerase, EC 5.3.1.1
   Glyceraldehyde3-phosphate ⇌ DIHYDROXY-ACETONE-PHOSPHATE  (plastid)

4-hydroxyphenylpyruvatebiosynthesis, tyrosinedegradationI
1. TYROSINE-AMINOTRANSFERASE-RXN:Tyrosine aminotransferase, EC 2.6.1.5
   2-KETOGLUTARATE + L-Tyrosine ⇌ P-HYDROXY-PHENYLPYRUVATE + L-Glutamate  (cytoplasm)

3-(4-hydroxyphenyl)pyruvate biosynthesis
1. TYROSINE-AMINOTRANSFERASE-RXN:Tyrosine aminotransferase, EC 2.6.1.5
   2-KETOGLUTARATE + L-Tyrosine ⇌ P-HYDROXY-PHENYLPYRUVATE + L-Glutamate  (cytoplasm)

tyrosinedegradationIII, tyrosinebiosynthesisI
1. TYROSINE-AMINOTRANSFERASE-RXN:Aromatic amino acid transferase, EC 2.6.1.57
   P-HYDROXY-PHENYLPYRUVATE + L-Glutamate ⇌ 2-KETOGLUTARATE + L-Tyrosine  (plastid)

L-tyrosine degradation III
1. TYROSINE-AMINOTRANSFERASE-RXN:Aromatic amino acid transferase, EC 2.6.1.57
   P-HYDROXY-PHENYLPYRUVATE + L-Glutamate ⇌ 2-KETOGLUTARATE + L-Tyrosine  (plastid)

UDP-D-xylosebiosynthesis
1. UDP-GLUCURONATE-DECARBOXYLASE-RXN:NIL, EC 4.1.1.35
   H+ + UDP-GLUCURONATE → CARBON-DIOXIDE + UDP-D-XYLOSE  (cytoplasm)

UDP-α-D-xylose biosynthesis
1. UGD-RXN:NIL, EC 1.1.1.22
   2 NAD + UDP_GLUCOSE + H2O → 3 H+ + 2 NADH + UDP-GLUCURONATE  (cytoplasm)
2. UDP-GLUCURONATE-DECARBOXYLASE-RXN:NIL, EC 4.1.1.35
   H+ + UDP-GLUCURONATE → CARBON-DIOXIDE + UDP-D-XYLOSE  (cytoplasm)

UDP-D-xylosebiosynthesis, colanicacidbuildingblocksbiosynthesis, galactosedegradationII
1. UGD-RXN:NIL, EC 1.1.1.22
   2 NAD + UDP_GLUCOSE + H2O → 3 H+ + 2 NADH + UDP-GLUCURONATE  (cytoplasm)

ureadegradationII
1. UREASE-RXN:Urease, EC 3.5.1.5
   2 H+ + Urea + H2O → 2 NH3 + CARBON-DIOXIDE  (cytoplasm)

urea degradation II
1. UREASE-RXN:Urease, EC 3.5.1.5
   2 H+ + Urea + H2O → 2 NH3 + CARBON-DIOXIDE  (cytoplasm)